AGORA2 Escherichia coli EC1845: Purine synthesis
Organism: Escherichia coli EC1845
13 reactions and 13 genes.

- N6-(1,2-Dicarboxyethyl)-AMP <=> AMP + Fumarate in the cytosol. adenylsuccinate lyase (EC 4.3.2.2), encoded by (ECEC1845_RS17995 or WP_000423729.1) or (ECEC1845_RS17995 or WP_000423729.1).
- (S)-2-[5-Amino-1-(5-phospho-D-ribosyl)imidazole-4-carboxamido]succinate <=> 5-Amino-1-(5-Phospho-D-ribosyl)imidazole-4-carboxamide + Fumarate in the cytosol. adenylosuccinate lyase (EC 4.3.2.2), encoded by (ECEC1845_RS17995 or WP_000423729.1) or (WP_000423729.1 or ECEC1845_RS17995).
- 10-Formyltetrahydrofolate + 5-Amino-1-(5-Phospho-D-ribosyl)imidazole-4-carboxamide <=> 5-Formamido-1-(5-phospho-D-ribosyl)imidazole-4-carboxamide + 5,6,7,8-Tetrahydrofolate in the cytosol. Phosphoribosylaminoimidazolecarboxamide Formyltransferase (EC 2.1.2.3), encoded by 1005540.3.4738_12.peg.
- Water + IMP <=> 5-Formamido-1-(5-phospho-D-ribosyl)imidazole-4-carboxamide in the cytosol. IMP Cyclohydrolase (EC 2.1.2.3, 3.5.4.10), encoded by 1005540.3.4738_12.peg.
- L-glutamine + Water + 5-Phospho-alpha-D-ribose 1-diphosphate => L-glutamate + Diphosphate + 5-Phospho-beta-D-ribosylamine in the cytosol. Glutamine Phosphoribosyldiphosphate Amidotransferase (EC 2.4.2.14), encoded by 1005540.3.2903.peg.
- ATP + Glycine + 5-Phospho-beta-D-ribosylamine => ADP + N1-(5-Phospho-D-ribosyl)glycinamide + proton + hydrogenphosphate in the cytosol. phosphoribosylglycinamide synthetase (EC 6.3.4.13), encoded by 1005540.3.4737.peg.
- 10-Formyltetrahydrofolate + N1-(5-Phospho-D-ribosyl)glycinamide => N2-Formyl-N1-(5-phospho-D-ribosyl)glycinamide + proton + 5,6,7,8-Tetrahydrofolate in the cytosol. phosphoribosylglycinamide formyltransferase, irreversible (EC 2.1.2.2), encoded by 1005540.3.3141_3.peg.
- ATP + N2-Formyl-N1-(5-phospho-D-ribosyl)glycinamide + L-glutamine + Water => ADP + 2-(Formamido)-N1-(5-phospho-D-ribosyl)acetamidine + L-glutamate + proton + hydrogenphosphate in the cytosol. Phosphoribosylformylglycinamidine Synthase (EC 6.3.5.3), encoded by 1005540.3.3207_5_6.peg or 1005540.3.3207_5_6.peg.
- ATP + 2-(Formamido)-N1-(5-phospho-D-ribosyl)acetamidine => ADP + 5-amino-1-(5-phospho-D-ribosyl)imidazole + 2 proton + hydrogenphosphate in the cytosol. phosphoribosylaminoimidazole synthase (EC 6.3.3.1), encoded by 1005540.3.3140_8.peg.
- 5-amino-1-(5-phospho-D-ribosyl)imidazole + ATP + Bicarbonate => 5-amino-1-(5-phospho-D-ribosyl)imidazole-4-carboxylate + ADP + proton + hydrogenphosphate in the cytosol. Phosphoribosylaminoimidazole carboxylase (EC 4.1.1.21), encoded by 1005540.3.564_15.peg.
- 5-amino-1-(5-phospho-D-ribosyl)imidazole-4-carboxylate + L-aspartate + ATP => (S)-2-[5-Amino-1-(5-phospho-D-ribosyl)imidazole-4-carboxamido]succinate + ADP + proton + hydrogenphosphate in the cytosol. phosphoribosylaminoimidazolesuccinocarboxamide synthase (EC 6.3.2.6), encoded by 1005540.3.3116_10.peg.
- ATP + Formate + N1-(5-Phospho-D-ribosyl)glycinamide => ADP + N2-Formyl-N1-(5-phospho-D-ribosyl)glycinamide + proton + hydrogenphosphate in the cytosol. GAR transformylase-T (EC 2.1.2.-), encoded by ECEC1845_RS14025 or WP_000173471.1.
- ATP + Inosine => ADP + proton + IMP in the cytosol. Insosine Kinase (EC 2.7.1.73), encoded by ECEC1845_RS22535.